Cardiolipin Biosynthesis CL(14:0/19:0/19:0/i-24:0) (SMP0201492, PW203185)

Organism: Homo sapiens
Category: Metabolic

Summary
Cardiolipin (CL) is an important component of the inner mitochondrial membrane where it constitutes about 20% of the total lipid composition. It is essential for the optimal function of numerous enzymes that are involved in mitochondrial energy metabolism (Wikipedia). Cardiolipin biosynthesis occurs mainly in the mitochondria, but there also exists an alternative synthesis route for CDP-diacylglycerol that takes place in the endoplasmic reticulum. This second route may supplement this pathway. All membrane-localized enzymes are coloured dark green in the image. First, dihydroxyacetone phosphate (or glycerone phosphate) from glycolysis is used by the cytosolic enzyme glycerol-3-phosphate dehydrogenase [NAD(+)] to synthesize sn-glycerol 3-phosphate. Second, the mitochondrial outer membrane enzyme glycerol-3-phosphate acyltransferase esterifies an acyl-group to the sn-1 position of sn-glycerol 3-phosphate to form 1-acyl-sn-glycerol 3-phosphate (lysophosphatidic acid or LPA). Third, the enzyme 1-acyl-sn-glycerol-3-phosphate acyltransferase converts LPA into phosphatidic acid (PA or 1,2-diacyl-sn-glycerol 3-phosphate) by esterifying an acyl-group to the sn-2 position of the glycerol backbone. PA is then transferred to the inner mitochondrial membrane to continue cardiolipin synthesis. Fourth, magnesium-dependent phosphatidate cytidylyltransferase catalyzes the conversion of PA into CDP-diacylglycerol. Fifth, CDP-diacylglycerol--glycerol-3-phosphate 3-phosphatidyltransferase synthesizes phosphatidylglycerophosphate (PGP). Sixth, phosphatidylglycerophosphatase and protein-tyrosine phosphatase dephosphorylates PGP to form phosphatidylglycerol (PG). Last, cardiolipin synthase catalyzes the synthesis of cardiolipin by transferring a phosphatidyl group from a second CDP-diacylglycerol to PG. It requires a divalent metal cation cofactor.

References
PMID 16678169, PMID 21173190, PMID 22409430, PMID 16460752, PMID 24549054, PMID 7772607, PMID 14702039, PMID 17974005